Boundary conditions - nonessential amino acids in Mus musculus
Subsystem of mitoMAP (StochasticBiology/MROs), a genome-scale metabolic model of Mus musculus. It holds 11 reactions.

- L-Arginine [external] ⇌ L-Arginine [cytosol]. ARGtiDF L-arginine transport via diffusion (extracellular to cytosol), no gene assigned.
- L-Aspartate [cytosol] ⇌ L-Aspartate [external]. ASPte L-aspartate transport, no gene assigned.
- L-Cysteine [external] ⇌ L-Cysteine [cytosol]. CYStec L-cysteine transport via diffusion (extracellular to cytosol), no gene assigned.
- L-Glutamate [cytosol] → L-Glutamate [external]. GLUt mitoMap L-glutamate transport, no gene assigned.
- L-Glutamine [cytosol] → L-Glutamine [external]. r2525 L glutamine transport, no gene assigned.
- H [external] + Glycine [external] ⇌ H [cytosol] + Glycine [cytosol]. GLYt2r glycine reversible transport via proton symport, no gene assigned.
- H [external] + L-Proline [external] ⇌ H [cytosol] + L-Proline [cytosol]. PROt2r L-proline reversible transport via proton symport, no gene assigned.
- L-Serine [external] ⇌ L-Serine [cytosol]. r2526 L-serine transport, no gene assigned.
- L-Tyrosine [external] ⇌ L-Tyrosine [cytosol]. TYRt L-tyrosine transport, no gene assigned.
- L-Asparagine [external] ⇌ L-Asparagine [cytosol]. r2532 L-asparagine transport, no gene assigned.
- H [external] + L-Alanine [external] ⇌ H [cytosol] + L-Alanine [cytosol]. ALAt2r L-alanine reversible transport via proton symport, no gene assigned.